Two-component system - Rhodovulum sp. MB263
KEGG pathway rhm02020
Organism: Rhodovulum sp. MB263 (Prokaryotes > Bacteria > Alphaproteobacteria > Rhodovulum)
Projected from a reference pathway through KEGG orthologs, so not all of it need apply to this organism.
Class: Environmental Information Processing > Signal transduction

## Interactions and regulation (reference wiring, genes placed by orthology)
- Key: -> activation, -| inhibition, => induced expression, =| repressed expression, --- binding, -+- dissociation, ..> indirect effect, -/- lost interaction, ... state change.
- Orthophosphate is linked to B5V46_09360 [phoR] (relation type not given)
- B5V46_09360 [phoR] -> B5V46_09330 [phoB] (phosphorylation)
- B5V46_09330 [phoB] => B5V46_07230 [ALP]
- Potassium cation is linked to B5V46_14495 [envZ] (relation type not given)
- B5V46_14495 [envZ] -> B5V46_00775 [ompR] (phosphorylation)
- Ubiquinone/Menaquinone/2-Demethylmenaquinone -| B5V46_18740 [arcB]/B5V46_12605 [arcB]
- B5V46_04650 [glnD] -> B5V46_05640 [glnB]
- B5V46_05640 [glnB] -> B5V46_09830 [glnL]
- B5V46_09830 [glnL] -> B5V46_09825 [glnG] (phosphorylation)
- B5V46_09825 [glnG] => B5V46_05635 [glnA]/B5V46_15795 [glnA]/B5V46_15805 [glnA]
- Nitrogen is linked to B5V46_09830 [glnL] and B5V46_09820 [ntrY] (relation type not given)
- B5V46_09820 [ntrY] -> B5V46_09815 [ntrX] (phosphorylation)
- B5V46_09815 [ntrX] => B5V46_16745 [nifA]/B5V46_06820 [nifA]
- Succinate/(S)-Malate/L-Aspartate is linked to B5V46_07095 [dctB] (relation type not given)
- Hydrogen is linked to the complex of B5V46_14395 [hupU] + B5V46_14390 [hupV] (relation type not given)
- the complex of B5V46_14395 [hupU] + B5V46_14390 [hupV] -> B5V46_14400 [hupT]
- B5V46_14400 [hupT] -| B5V46_14320 [hupR] (phosphorylation)
- B5V46_14320 [hupR] => B5V46_14380 [hyaA]; B5V46_14375 [hyaB]; B5V46_14365 [hyaC]
- B5V46_16380 [chvG] -> B5V46_16385 [chvI] (phosphorylation)
- the complex of B5V46_06045 [cheA]/B5V46_02270 [cheA] + B5V46_16860 [mcp] group (B5V46_16860 [mcp], B5V46_08265 [mcp], B5V46_08330 [mcp], B5V46_13185 [mcp], B5V46_04455 [mcp], B5V46_08835 [mcp], B5V46_17865 [mcp], B5V46_05110 [mcp], B5V46_10590 [mcp], B5V46_02280 [mcp], B5V46_15845 [mcp]) + B5V46_06050 [cheW] group (B5V46_06050 [cheW], B5V46_02275 [cheW], B5V46_02285 [cheW], B5V46_04450 [cheW]) -> B5V46_06040 [cheY]/B5V46_06060 [cheY]/B5V46_02265 [cheY]; B5V46_06070 [cheB]/B5V46_02295 [cheB]/B5V46_15095 [cheBR] (phosphorylation)
- B5V46_06070 [cheB]/B5V46_02295 [cheB]/B5V46_15095 [cheBR] -| B5V46_16860 [mcp] group (demethylation)
- B5V46_06055 [cheR]/B5V46_02290 [cheR]/B5V46_15095 [cheBR] -> B5V46_16860 [mcp] group (methylation)
- B5V46_07590 [cckA] -> B5V46_06995 [chpT] (phosphorylation)
- B5V46_06995 [chpT] -> B5V46_09555 [ctrA] (phosphorylation)
- B5V46_11090 [pleD] is linked to 3',5'-Cyclic diGMP (relation type not given)
- B5V46_00285 [regB] -> B5V46_00275 [regA] (phosphorylation)
- B5V46_00275 [regA] => B5V46_11375 [pucB]/B5V46_11370 [pucA]; B5V46_17450 [pufM] group (B5V46_17450 [pufM], B5V46_17455 [pufL], B5V46_17460 [pufA], B5V46_17465 [pufB]); B5V46_02485 [puhA]; B5V46_02655 [CYC]/B5V46_11225 [CYC]/B5V46_02515 [CYC]; B5V46_16745 [nifA]/B5V46_06820 [nifA]; B5V46_17605 [UQCRFS1]; B5V46_17600 [CYTB]; B5V46_17595 [CYC1]; B5V46_02725 [ccoN]; B5V46_02730 [ccoO]; B5V46_02735 [ccoQ]; B5V46_02740 [ccoP]; B5V46_15340 [cydA]; B5V46_15345 [cydB]; B5V46_15350 [cydX]

## Genes
- B5V46_09360: two-component sensor histidine kinase [K07636; EC 2.7.13.3]
- B5V46_09330: phosphate regulon transcriptional regulatory protein PhoB [K07657]
- B5V46_07230: alkaline phosphatase [K01077; EC 3.1.3.1]
- B5V46_09355: phosphonate ABC transporter substrate-binding protein [K02040]
- B5V46_00630: hypothetical protein [K02040]
- B5V46_14495: two-component sensor histidine kinase [K07638; EC 2.7.13.3]
- B5V46_00775: DNA-binding response regulator [K07659]
- B5V46_13535: trypsin [K04771; EC 3.4.21.107]
- B5V46_14165: serine protease [K04771; EC 3.4.21.107]
- B5V46_16575: hypothetical protein [K02406]
- B5V46_16480: flagellar motor stator protein MotA [K02556]
- B5V46_18730: hypothetical protein [K03533]
- B5V46_18740: hybrid sensor histidine kinase/response regulator [K07648; EC 2.7.13.3]
- B5V46_12605: hypothetical protein [K07648; EC 2.7.13.3]
- B5V46_17745: C4-dicarboxylate ABC transporter permease [K07793]
- B5V46_09055: tricarboxylate transporter [K07793]
- B5V46_18535: tricarboxylate transporter [K07793]
- B5V46_18585: C4-dicarboxylate ABC transporter permease [K07793]
- B5V46_10370: hypothetical protein [K07793]
- B5V46_17655: C4-dicarboxylate ABC transporter permease [K07793]
- B5V46_18580: hypothetical protein [K07794]
- B5V46_18540: hypothetical protein [K07794]
- B5V46_09050: hypothetical protein [K07794]
- B5V46_17660: hypothetical protein [K07794]
- B5V46_10365: hypothetical protein [K07794]
- B5V46_09045: hypothetical protein [K07795]
- B5V46_17665: twin-arginine translocation pathway signal [K07795]
- B5V46_18575: hypothetical protein [K07795]
- B5V46_17740: C4-dicarboxylate ABC transporter substrate-binding protein [K07795]
- B5V46_18545: hypothetical protein [K07795]
- B5V46_07025: hypothetical protein [K02259; EC 1.17.99.9]
- B5V46_16625: chromosomal replication initiation protein DnaA [K02313]
- B5V46_07930: hypothetical protein [K14205; EC 2.3.2.3]
- B5V46_16380: histidine kinase [K14980; EC 2.7.13.3]
- B5V46_16385: DNA-binding response regulator [K14981]
- B5V46_13220: CoA ester lyase [K01644; EC 4.1.3.34]
- B5V46_04410: hypothetical protein [K07675; EC 2.7.13.3]
- B5V46_11710: hypothetical protein [K07782]
- B5V46_11715: hypothetical protein [K07782]
- B5V46_16110: LuxR family transcriptional regulator [K07782]
- B5V46_08380: pilus assembly protein CpaE [K02282]
- B5V46_04650: [protein-PII] uridylyltransferase [K00990; EC 2.7.7.59]
- B5V46_05640: transcriptional regulator [K04751]
- B5V46_09830: PAS domain-containing sensor histidine kinase [K07708; EC 2.7.13.3]
- B5V46_09825: nitrogen regulation protein NR(I) [K07712]
- B5V46_05635: type I glutamate--ammonia ligase [K01915; EC 6.3.1.2]
- B5V46_15795: glutamine synthetase [K01915; EC 6.3.1.2]
- B5V46_15805: glutamine synthetase [K01915; EC 6.3.1.2]
- B5V46_09820: PAS domain-containing sensor histidine kinase [K13598; EC 2.7.13.3]
- B5V46_09815: sigma-54-dependent Fis family transcriptional regulator [K13599]
- B5V46_16745: sigma-54-dependent Fis family transcriptional regulator [K02584]
- B5V46_06820: nif-specific transcriptional activator NifA [K02584]
- B5V46_11685: acetyl-CoA--acetoacetyl-CoA transferase subunit alpha [K01034; EC 2.8.3.8, 2.8.3.9]
- B5V46_11680: succinyl-CoA--3-ketoacid-CoA transferase [K01035; EC 2.8.3.8, 2.8.3.9]
- B5V46_13550: short-chain fatty acid transporter [K02106]
- B5V46_11965: acetyl-CoA acetyltransferase [K00626; EC 2.3.1.9]
- B5V46_12545: acetyl-CoA acetyltransferase [K00626; EC 2.3.1.9]
- B5V46_17425: acetyl-CoA acetyltransferase [K00626; EC 2.3.1.9]
- B5V46_18150: acetyl-CoA acetyltransferase [K00626; EC 2.3.1.9]
- B5V46_18380: acetyl-CoA acetyltransferase [K00626; EC 2.3.1.9]
- B5V46_07095: two-component system sensor histidine kinase [K10125; EC 2.7.13.3]
- B5V46_06540: RNA polymerase sigma-54 factor [K03092]
- B5V46_14395: HupU protein [K23548; EC 1.12.99.6]
- B5V46_14390: HupV protein [K23549; EC 1.12.99.6]
- B5V46_14400: PAS domain-containing sensor histidine kinase [K19661; EC 2.7.13.3]
- B5V46_14320: sigma-54-dependent Fis family transcriptional regulator [K19641]
- B5V46_14380: uptake hydrogenase small subunit [K06282; EC 1.12.99.6]
- B5V46_14375: hydrogenase 2 large subunit [K06281; EC 1.12.99.6]
- B5V46_14365: Ni/Fe-hydrogenase, b-type cytochrome subunit [K03620]
- B5V46_06055: chemotaxis protein [K00575; EC 2.1.1.80]
- B5V46_02290: chemotaxis protein CheR [K00575; EC 2.1.1.80]
- B5V46_15095: hypothetical protein [K13924; EC 2.1.1.80, 3.1.1.61]
- B5V46_16860: hypothetical protein [K03406]
- B5V46_08265: hypothetical protein [K03406]
- B5V46_08330: hypothetical protein [K03406]
- B5V46_13185: chemotaxis protein [K03406]
- B5V46_04455: hypothetical protein [K03406]
- B5V46_08835: chemotaxis protein [K03406]
- B5V46_17865: hypothetical protein [K03406]
- B5V46_05110: hypothetical protein [K03406]
- B5V46_10590: chemotaxis protein [K03406]
- B5V46_02280: hypothetical protein [K03406]
- B5V46_15845: chemotaxis protein [K03406]
- B5V46_06050: chemotaxis protein CheW [K03408]
- B5V46_02275: chemotaxis protein CheW [K03408]
- B5V46_02285: chemotaxis protein CheW [K03408]
- B5V46_04450: hypothetical protein [K03408]
- B5V46_06045: chemotaxis protein CheA [K03407; EC 2.7.13.3]
- B5V46_02270: chemotaxis protein CheA [K03407; EC 2.7.13.3]
- B5V46_06040: two-component system response regulator [K03413]
- B5V46_06060: hypothetical protein [K03413]
- B5V46_02265: two-component system response regulator [K03413]
- B5V46_06070: hypothetical protein [K03412; EC 3.1.1.61, 3.5.1.44]
- B5V46_02295: chemotaxis response regulator protein-glutamate methylesterase [K03412; EC 3.1.1.61, 3.5.1.44]
- B5V46_11090: hypothetical protein [K02488; EC 2.7.7.65]
- B5V46_07590: hypothetical protein [K13587; EC 2.7.13.3]
- B5V46_06995: hypothetical protein [K13588]
- B5V46_09555: DNA-binding response regulator [K13584]
- B5V46_09535: C4-dicarboxylate ABC transporter [K11688]
- B5V46_09530: TRAP transporter small permease protein [K11689]
- B5V46_09525: C4-dicarboxylate ABC transporter permease [K11690]
- B5V46_18170: C4-dicarboxylate ABC transporter permease [K11690]
- B5V46_02245: C4-dicarboxylate ABC transporter permease [K11690]
- B5V46_06890: C4-dicarboxylate ABC transporter permease [K11690]
- B5V46_16750: C4-dicarboxylate ABC transporter permease [K11690]
- B5V46_12405: C4-dicarboxylate ABC transporter permease [K11690]
- B5V46_17035: C4-dicarboxylate ABC transporter [K11690]
- B5V46_17340: C4-dicarboxylate ABC transporter permease [K11690]
- B5V46_13245: C4-dicarboxylate ABC transporter permease [K11690]
- B5V46_15240: DNA-binding response regulator [K07720]
- B5V46_00285: two-component sensor histidine kinase [K15011; EC 2.7.13.3]
- B5V46_00275: two-component system response regulator [K15012]
- B5V46_11370: light-harvesting protein [K08930]
- B5V46_11375: light-harvesting protein B-800/850 subunit beta [K08939]
- B5V46_17450: photosynthetic reaction center subunit M [K08929]
- B5V46_17455: photosynthetic reaction center subunit L [K08928]
- B5V46_17460: light-harvesting protein [K08926]
- B5V46_17465: light-harvesting protein [K08927]
- B5V46_02485: photosynthetic reaction center subunit H [K13991]
- B5V46_17605: ubiquinol-cytochrome c reductase iron-sulfur subunit [K00411; EC 7.1.1.8]
- B5V46_17600: cytochrome b [K00412]
- B5V46_17595: cytochrome c1 [K00413]
- B5V46_02655: hypothetical protein [K08738]
- B5V46_11225: cytochrome C [K08738]
- B5V46_02515: hypothetical protein [K08738]
- B5V46_02725: cytochrome-c oxidase, cbb3-type subunit I [K00404; EC 7.1.1.9]
- B5V46_02730: cytochrome-c oxidase, cbb3-type subunit II [K00405]
- B5V46_02735: hypothetical protein [K00407]
- B5V46_02740: cytochrome-c oxidase, cbb3-type subunit III [K00406]
- B5V46_15340: cytochrome d terminal oxidase subunit 1 [K00425; EC 7.1.1.7]
- B5V46_15345: cytochrome d ubiquinol oxidase subunit II [K00426; EC 7.1.1.7]
- B5V46_15350: cyd operon protein YbgT [K00424; EC 7.1.1.7]
- B5V46_08650: transporter [K12340]
- B5V46_19300: sugar transporter [K01991]
- B5V46_13300: sugar ABC transporter substrate-binding protein [K01991]
- B5V46_05960: phosphotyrosine protein phosphatase [K25307; EC 3.1.3.48]
- B5V46_18220: hypothetical protein [K07165]
